Biosynthesis of cofactors - Salisediminibacterium beveridgei
KEGG pathway bbev01240
Organism: Salisediminibacterium beveridgei (Prokaryotes > Bacteria > Bacilli > Salisediminibacterium)
The steps and any description are KEGG's general ones. This genome's genes are matched to them by orthology.
Class: Pathway map

[Riboflavin biosynthesis, plants and bacteria, GTP => riboflavin/FMN/FAD (module M00125, complete in this genome)]
1) GTP => 2,5-Diamino-6-(5-phospho-D-ribosylamino)pyrimidin-4(3H)-one. GTP + 4 H2O <=> Formate + 2,5-Diamino-6-(5-phospho-D-ribosylamino)pyrimidin-4(3H)-one + 2 Orthophosphate (R00425, EC 3.5.4.25). Catalysed by 3,4-dihydroxy 2-butanone 4-phosphate synthase / GTP cyclohydrolase II: ribBA (BBEV_1387).
2) 2,5-Diamino-6-(5-phospho-D-ribosylamino)pyrimidin-4(3H)-one => 5-Amino-6-(5'-phosphoribosylamino)uracil. 2,5-Diamino-6-(5-phospho-D-ribosylamino)pyrimidin-4(3H)-one + H2O <=> 5-Amino-6-(5'-phosphoribosylamino)uracil + Ammonia (R03459, EC 3.5.4.26). Catalysed by diaminohydroxyphosphoribosylaminopyrimidine deaminase / 5-amino-6-(5-phosphoribosylamino)uracil reductase: ribD (BBEV_1385).
3) 5-Amino-6-(5'-phosphoribosylamino)uracil => 5-Amino-6-(5'-phospho-D-ribitylamino)uracil. 5-Amino-6-(5'-phospho-D-ribitylamino)uracil + NADP+ <=> 5-Amino-6-(5'-phosphoribosylamino)uracil + NADPH + H+ (R03458, EC 1.1.1.193). Catalysed by diaminohydroxyphosphoribosylaminopyrimidine deaminase / 5-amino-6-(5-phosphoribosylamino)uracil reductase: ribD.
4) 5-Amino-6-(5'-phospho-D-ribitylamino)uracil => 5-Amino-6-(1-D-ribitylamino)uracil. 5-Amino-6-(5'-phospho-D-ribitylamino)uracil + H2O <=> 5-Amino-6-(1-D-ribitylamino)uracil + Orthophosphate (R07280, EC 3.1.3.104). Catalysed by 5-amino-6-(5-phospho-D-ribitylamino)uracil phosphatase: BBEV_1660, yitU-2 (BBEV_2037).
5) New starting compound: D-Ribulose 5-phosphate => L-3,4-Dihydroxybutan-2-one 4-phosphate. D-Ribulose 5-phosphate <=> L-3,4-Dihydroxybutan-2-one 4-phosphate + Formate (R07281, EC 4.1.99.12). Catalysed by 3,4-dihydroxy 2-butanone 4-phosphate synthase / GTP cyclohydrolase II: ribBA.
6) 5-Amino-6-(1-D-ribitylamino)uracil + L-3,4-Dihydroxybutan-2-one 4-phosphate => 6,7-Dimethyl-8-(D-ribityl)lumazine. 5-Amino-6-(1-D-ribitylamino)uracil + L-3,4-Dihydroxybutan-2-one 4-phosphate <=> 6,7-Dimethyl-8-(D-ribityl)lumazine + 2 H2O + Orthophosphate (R04457, EC 2.5.1.78). Catalysed by 6,7-dimethyl-8-ribityllumazine synthase: ribH (BBEV_1388).
7) 6,7-Dimethyl-8-(D-ribityl)lumazine => Riboflavin. 2 6,7-Dimethyl-8-(D-ribityl)lumazine <=> Riboflavin + 5-Amino-6-(1-D-ribitylamino)uracil (R00066, EC 2.5.1.9). Catalysed by riboflavin synthase: ribE (BBEV_1386).
8) Riboflavin => FMN. ATP + Riboflavin <=> ADP + FMN (R00549, EC 2.7.1.26). Catalysed by riboflavin kinase / FMN adenylyltransferase: ribC (BBEV_1778).
9) FMN => FAD. ATP + FMN <=> Diphosphate + FAD (R00161, EC 2.7.7.2). Catalysed by riboflavin kinase / FMN adenylyltransferase: ribC.

[Heme biosynthesis, bacteria, glutamyl-tRNA => coproporphyrin III => heme (module M00926, complete in this genome)]
1) L-Glutamyl-tRNA(Glu) => (S)-4-Amino-5-oxopentanoate. L-Glutamyl-tRNA(Glu) + NADPH + H+ <=> (S)-4-Amino-5-oxopentanoate + tRNA(Glu) + NADP+ (R04109, EC 1.2.1.70). Catalysed by glutamyl-tRNA reductase: hemA (BBEV_0963).
2) (S)-4-Amino-5-oxopentanoate => 5-Aminolevulinate. 5-Aminolevulinate <=> (S)-4-Amino-5-oxopentanoate (R02272, EC 5.4.3.8). Catalysed by glutamate-1-semialdehyde 2,1-aminomutase: hemL-1 (BBEV_0968), hemL-2 (BBEV_2291).
3) 5-Aminolevulinate => Porphobilinogen. 2 5-Aminolevulinate <=> Porphobilinogen + 2 H2O (R00036, EC 4.2.1.24). Catalysed by porphobilinogen synthase: hemB (BBEV_0967).
4) Porphobilinogen => Hydroxymethylbilane. 4 Porphobilinogen + H2O <=> Hydroxymethylbilane + 4 Ammonia (R00084, EC 2.5.1.61). Catalysed by hydroxymethylbilane synthase: hemC (BBEV_0965).
5) Hydroxymethylbilane => Uroporphyrinogen III. Hydroxymethylbilane <=> Uroporphyrinogen III + H2O (R03165, EC 4.2.1.75). Catalysed by uroporphyrinogen-III synthase: hemD (BBEV_0966).
6) Uroporphyrinogen III => Coproporphyrinogen III. Uroporphyrinogen III <=> Coproporphyrinogen III + 4 CO2 (R03197, EC 4.1.1.37). Catalysed by uroporphyrinogen decarboxylase: hemE (BBEV_1098).
7) Coproporphyrinogen III => Coproporphyrin III. Coproporphyrinogen III + 3 Oxygen <=> Coproporphyrin III + 3 Hydrogen peroxide (R04178, EC 1.3.3.15). Catalysed by protoporphyrinogen/coproporphyrinogen III oxidase: hemY (BBEV_1100).
8) Coproporphyrin III => Fe-coproporphyrin III. Fe-coproporphyrin III + 2 H+ <=> Coproporphyrin III + Fe2+ (R11329, EC 4.99.1.9). Catalysed by protoporphyrin/coproporphyrin ferrochelatase: hemH (BBEV_1099).
9) Fe-coproporphyrin III => Heme. Fe-coproporphyrin III + 2 Hydrogen peroxide <=> Heme + 2 CO2 + 4 H2O (R11522, EC 1.3.98.5). Catalysed by hydrogen peroxide-dependent heme synthase: BBEV_0110.

[Pyrimidine ribonucleotide biosynthesis, UMP => UDP/UTP,CDP/CTP (module M00052, complete in this genome)]
1) UMP <=> UDP. ATP + UMP <=> ADP + UDP (R00158, EC 2.7.4.22). Catalysed by uridylate kinase: pyrH (BBEV_1794).
2) UDP <=> UTP. ATP + UDP <=> ADP + UTP (R00156, EC 2.7.4.6). Catalysed by nucleoside-diphosphate kinase: ndk (BBEV_1442).
3) UTP => CTP. ATP + UTP + Ammonia <=> ADP + Orthophosphate + CTP (R00571, EC 6.3.4.2). Catalysed by CTP synthase: pyrG (BBEV_0157). Alternatively: ATP + UTP + L-Glutamine + H2O <=> ADP + Orthophosphate + CTP + L-Glutamate (R00573, EC 6.3.4.2). Catalysed by CTP synthase: pyrG.
4) CTP <=> CDP. ATP + CDP <=> ADP + CTP (R00570, EC 2.7.4.6). Catalysed by nucleoside-diphosphate kinase: ndk.

[NAD biosynthesis, aspartate => quinolinate => NAD (module M00115, complete in this genome)]
1) L-Aspartate => Iminoaspartate. L-Aspartate + Oxygen <=> Iminoaspartate + Hydrogen peroxide (R00481, EC 1.4.3.16). Catalysed by L-aspartate oxidase: nadB (BBEV_2674).
2) Iminoaspartate => Quinolinate. Quinolinate + 2 H2O + Orthophosphate <=> Iminoaspartate + Glycerone phosphate (R04292, EC 2.5.1.72). Catalysed by quinolinate synthase: nadA (BBEV_2676).
3) Quinolinate => Nicotinate D-ribonucleotide. Nicotinate D-ribonucleotide + Diphosphate + CO2 <=> Quinolinate + 5-Phospho-alpha-D-ribose 1-diphosphate (R03348, EC 2.4.2.19). Catalysed by nicotinate-nucleotide pyrophosphorylase (carboxylating): nadC (BBEV_2675).
4) Nicotinate D-ribonucleotide => Deamino-NAD+. ATP + Nicotinate D-ribonucleotide <=> Diphosphate + Deamino-NAD+ (R03005, EC 2.7.7.18). Catalysed by nicotinate-nucleotide adenylyltransferase: nadD (BBEV_1197).
5) Deamino-NAD+ => NAD+. ATP + Deamino-NAD+ + Ammonia <=> AMP + Diphosphate + NAD+ (R00189, EC 6.3.1.5). Catalysed by NAD+ synthase: nadE (BBEV_1704).

[Pantothenate biosynthesis, valine/L-aspartate => pantothenate (module M00119, complete in this genome)]
1) L-Valine <=> 3-Methyl-2-oxobutanoic acid. L-Valine + 2-Oxoglutarate <=> 3-Methyl-2-oxobutanoic acid + L-Glutamate (R01214, EC 2.6.1.42). Catalysed by branched-chain amino acid aminotransferase: ilvE (BBEV_1050), ilvK (BBEV_1625).
2) 3-Methyl-2-oxobutanoic acid => 2-Dehydropantoate. 5,10-Methylenetetrahydrofolate + 3-Methyl-2-oxobutanoic acid + H2O <=> Tetrahydrofolate + 2-Dehydropantoate (R01226, EC 2.1.2.11). Catalysed by 3-methyl-2-oxobutanoate hydroxymethyltransferase: panB (BBEV_1471).
3) 2-Dehydropantoate => (R)-Pantoate. (R)-Pantoate + NADP+ <=> 2-Dehydropantoate + NADPH + H+ (R02472, EC 1.1.1.169). Catalysed by 2-dehydropantoate 2-reductase: panE (BBEV_1924).
4) New starting compound: L-Aspartate => beta-Alanine. L-Aspartate <=> beta-Alanine + CO2 (R00489, EC 4.1.1.11). Catalysed by aspartate 1-decarboxylase: panD (BBEV_1473).
5) (R)-Pantoate + beta-Alanine => Pantothenate. ATP + (R)-Pantoate + beta-Alanine <=> AMP + Diphosphate + Pantothenate (R02473, EC 6.3.2.1). Catalysed by pantoate--beta-alanine ligase: panC (BBEV_1472).

[Coenzyme A biosynthesis, pantothenate => CoA (module M00120, complete in this genome)]
1) Pantothenate => D-4'-Phosphopantothenate. ATP + Pantothenate <=> ADP + D-4'-Phosphopantothenate (R03018, EC 2.7.1.33). Catalysed by type I pantothenate kinase: coaA (BBEV_0090); type III pantothenate kinase: coaX (BBEV_3311).
2) D-4'-Phosphopantothenate => (R)-4'-Phosphopantothenoyl-L-cysteine. CTP + D-4'-Phosphopantothenate + L-Cysteine <=> CMP + Diphosphate + (R)-4'-Phosphopantothenoyl-L-cysteine (R04231, EC 6.3.2.5). Catalysed by phosphopantothenoylcysteine decarboxylase / phosphopantothenate---cysteine ligase: coaBC (BBEV_1880).
3) (R)-4'-Phosphopantothenoyl-L-cysteine => Pantetheine 4'-phosphate. (R)-4'-Phosphopantothenoyl-L-cysteine <=> Pantetheine 4'-phosphate + CO2 (R03269, EC 4.1.1.36). Catalysed by phosphopantothenoylcysteine decarboxylase / phosphopantothenate---cysteine ligase: coaBC.
4) Pantetheine 4'-phosphate => Dephospho-CoA. ATP + Pantetheine 4'-phosphate <=> Diphosphate + Dephospho-CoA (R03035, EC 2.7.7.3). Catalysed by pantetheine-phosphate adenylyltransferase: coaD (BBEV_1930).
5) Dephospho-CoA => CoA. ATP + Dephospho-CoA <=> ADP + CoA (R00130, EC 2.7.1.24). Catalysed by dephospho-CoA kinase: coaE (BBEV_0898).

[Molybdenum cofactor biosynthesis, GTP => molybdenum cofactor (module M00880, complete in this genome)]
1) GTP => (8S)-3',8-Cyclo-7,8-dihydroguanosine 5'-triphosphate. GTP + S-Adenosyl-L-methionine + Reduced acceptor <=> (8S)-3',8-Cyclo-7,8-dihydroguanosine 5'-triphosphate + 5'-Deoxyadenosine + L-Methionine + Acceptor (R09394, EC 4.1.99.22). Catalysed by GTP 3',8-cyclase: moaA (BBEV_1670).
2) (8S)-3',8-Cyclo-7,8-dihydroguanosine 5'-triphosphate => Precursor Z. (8S)-3',8-Cyclo-7,8-dihydroguanosine 5'-triphosphate + H2O <=> Precursor Z + Diphosphate (R11372, EC 4.6.1.17). Catalysed by cyclic pyranopterin monophosphate synthase: moaC (BBEV_2777).
3) Precursor Z => Molybdopterin. Precursor Z + 2 Thiocarboxy-[sulfur-carrier protein] <=> Molybdopterin + 2 Sulfur-carrier protein (R09395, EC 2.8.1.12). Catalysed by molybdopterin synthase catalytic subunit: moaE (BBEV_2033).
4) Molybdopterin => Adenylated molybdopterin. ATP + Molybdopterin <=> Diphosphate + Adenylated molybdopterin (R09726, EC 2.7.7.75). Catalysed by molybdopterin adenylyltransferase: moaB (BBEV_1402).
5) Adenylated molybdopterin => Molybdoenzyme molybdenum cofactor. Adenylated molybdopterin + Molybdate <=> Molybdoenzyme molybdenum cofactor + AMP + H2O (R09735, EC 2.10.1.1). Catalysed by molybdopterin molybdotransferase: moeA-1 (BBEV_0722), moeA-2 (BBEV_0723), moeA-3 (BBEV_2031).

[Adenine ribonucleotide biosynthesis, IMP => ADP,ATP (module M00049, complete in this genome)]
1) IMP => N6-(1,2-Dicarboxyethyl)-AMP. GTP + IMP + L-Aspartate <=> GDP + Orthophosphate + N6-(1,2-Dicarboxyethyl)-AMP (R01135, EC 6.3.4.4). Catalysed by adenylosuccinate synthase: purA (BBEV_0027).
2) N6-(1,2-Dicarboxyethyl)-AMP => AMP. N6-(1,2-Dicarboxyethyl)-AMP <=> Fumarate + AMP (R01083, EC 4.3.2.2). Catalysed by adenylosuccinate lyase: purB (BBEV_2629).
3) AMP => ADP. ATP + AMP <=> 2 ADP (R00127, EC 2.7.4.3). Catalysed by adenylate kinase: adk (BBEV_3225).
4) ADP => ATP. ATP + NDP <=> ADP + Nucleoside triphosphate (R00331, EC 2.7.4.6). Catalysed by nucleoside-diphosphate kinase: ndk.

[C1-unit interconversion, prokaryotes (module M00140, complete in this genome)]
1) Tetrahydrofolate => 5,10-Methylenetetrahydrofolate. 5,10-Methylenetetrahydrofolate + Glycine + H2O <=> Tetrahydrofolate + L-Serine (R00945, EC 2.1.2.1). Catalysed by glycine hydroxymethyltransferase: glyA (BBEV_0177).
2) 5,10-Methylenetetrahydrofolate <=> 5,10-Methenyltetrahydrofolate. 5,10-Methylenetetrahydrofolate + NADP+ <=> 5,10-Methenyltetrahydrofolate + NADPH (R01220, EC 1.5.1.5). Catalysed by methylenetetrahydrofolate dehydrogenase (NADP+) / methenyltetrahydrofolate cyclohydrolase: folD (BBEV_1305).
3) 5,10-Methenyltetrahydrofolate <=> 10-Formyltetrahydrofolate. 5,10-Methenyltetrahydrofolate + H2O <=> 10-Formyltetrahydrofolate + H+ (R01655, EC 3.5.4.9). Catalysed by methylenetetrahydrofolate dehydrogenase (NADP+) / methenyltetrahydrofolate cyclohydrolase: folD.
4) 10-Formyltetrahydrofolate => Tetrahydrofolate. Tetrahydrofolate + Formate + ATP <=> ADP + Orthophosphate + 10-Formyltetrahydrofolate (R00943, EC 6.3.4.3). Catalysed by formate--tetrahydrofolate ligase: fhs (BBEV_1417).

[Heme biosynthesis, plants and bacteria, glutamate => heme (module M00121, partly present)]
1) L-Glutamate => L-Glutamyl-tRNA(Glu). tRNA(Glu) + L-Glutamate + ATP <=> L-Glutamyl-tRNA(Glu) + Diphosphate + AMP (R05578, EC 6.1.1.24). Catalysed by nondiscriminating glutamyl-tRNA synthetase: gltX (BBEV_3271).
2) L-Glutamyl-tRNA(Glu) => (S)-4-Amino-5-oxopentanoate. Reaction R04109 (hemA), as in step 1 of module M00926.
3) (S)-4-Amino-5-oxopentanoate => 5-Aminolevulinate. Reaction R02272 (hemL-1, hemL-2), as in step 2 of module M00926.
4) 5-Aminolevulinate => Porphobilinogen. Reaction R00036 (hemB), as in step 3 of module M00926.
5) Porphobilinogen => Hydroxymethylbilane. Reaction R00084 (hemC), as in step 4 of module M00926.
6) Hydroxymethylbilane => Uroporphyrinogen III. Reaction R03165 (hemD), as in step 5 of module M00926.
7) Uroporphyrinogen III => Coproporphyrinogen III. Reaction R03197 (hemE), as in step 6 of module M00926.
8) Coproporphyrinogen III => Protoporphyrinogen IX. Reaction R03220 or R06895. No gene is listed for this step.
9) Protoporphyrinogen IX => Protoporphyrin. Protoporphyrinogen IX + 3 Oxygen <=> Protoporphyrin + 3 Hydrogen peroxide (R03222, EC 1.3.3.4). Catalysed by protoporphyrinogen/coproporphyrinogen III oxidase: hemY. Alternatively: Protoporphyrinogen IX + 3 Quinone <=> Protoporphyrin + 3 Hydroquinone (R09489, EC 1.3.5.3). Catalysed by menaquinone-dependent protoporphyrinogen oxidase: BBEV_1657.
10) Protoporphyrin => Heme. Protoporphyrin + Fe2+ <=> Heme + 2 H+ (R00310, EC 4.98.1.1). Catalysed by protoporphyrin/coproporphyrin ferrochelatase: hemH.

[Pimeloyl-ACP biosynthesis, BioC-BioH pathway, malonyl-ACP => pimeloyl-ACP (module M00572, partly present)]
1) Malonyl-[acyl-carrier protein] => Malonyl-[acp] methyl ester. Reaction R09543. No gene is listed for this step.
2) Malonyl-[acp] methyl ester => 3-Ketoglutaryl-[acp] methyl ester. Malonyl-[acp] methyl ester + Malonyl-[acyl-carrier protein] <=> 3-Ketoglutaryl-[acp] methyl ester + CO2 + Acyl-carrier protein (R10115, EC 2.3.1.179). Catalysed by 3-oxoacyl-[acyl-carrier-protein] synthase II: fabF (BBEV_2026).
3) 3-Ketoglutaryl-[acp] methyl ester => 3-Hydroxyglutaryl-[acp] methyl ester. 3-Ketoglutaryl-[acp] methyl ester + NADPH + H+ <=> 3-Hydroxyglutaryl-[acp] methyl ester + NADP+ (R10116, EC 1.1.1.100). Catalysed by 3-oxoacyl-[acyl-carrier protein] reductase: fabG-1 (BBEV_0427), ytkK (BBEV_0873), BBEV_1766, fabG-2 (BBEV_1860), fabG-3 (BBEV_2157), fabG-5 (BBEV_2305), fabG-6 (BBEV_2387), BBEV_2396, fabG-8 (BBEV_2962).
4) 3-Hydroxyglutaryl-[acp] methyl ester => Enoylglutaryl-[acp] methyl ester. 3-Hydroxyglutaryl-[acp] methyl ester <=> Enoylglutaryl-[acp] methyl ester + H2O (R10117, EC 4.2.1.59). Catalysed by 3-hydroxyacyl-[acyl-carrier-protein] dehydratase: fabZ (BBEV_0216).
5) Enoylglutaryl-[acp] methyl ester => Glutaryl-[acp] methyl ester. Enoylglutaryl-[acp] methyl ester + NADPH + H+ <=> Glutaryl-[acp] methyl ester + NADP+ (R10118, EC 1.3.1.10). Catalysed by enoyl-[acyl-carrier protein] reductase I: fabI (BBEV_2008).
6) Glutaryl-[acp] methyl ester => 3-Ketopimeloyl-[acp] methyl ester. Glutaryl-[acp] methyl ester + Malonyl-[acyl-carrier protein] <=> 3-Ketopimeloyl-[acp] methyl ester + CO2 + Acyl-carrier protein (R10119, EC 2.3.1.179). Catalysed by 3-oxoacyl-[acyl-carrier-protein] synthase II: fabF.
7) 3-Ketopimeloyl-[acp] methyl ester => 3-Hydroxypimeloyl-[acp] methyl ester. 3-Ketopimeloyl-[acp] methyl ester + NADPH + H+ <=> 3-Hydroxypimeloyl-[acp] methyl ester + NADP+ (R10120, EC 1.1.1.100). Catalysed by 3-oxoacyl-[acyl-carrier protein] reductase: fabG-1, ytkK, BBEV_1766, fabG-2, fabG-3, fabG-5, fabG-6, BBEV_2396, fabG-8.
8) 3-Hydroxypimeloyl-[acp] methyl ester => Enoylpimeloyl-[acp] methyl ester. 3-Hydroxypimeloyl-[acp] methyl ester <=> Enoylpimeloyl-[acp] methyl ester + H2O (R10121, EC 4.2.1.59). Catalysed by 3-hydroxyacyl-[acyl-carrier-protein] dehydratase: fabZ.
9) Enoylpimeloyl-[acp] methyl ester => Pimeloyl-[acyl-carrier protein] methyl ester. Enoylpimeloyl-[acp] methyl ester + NADPH + H+ <=> Pimeloyl-[acyl-carrier protein] methyl ester + NADP+ (R10122, EC 1.3.1.10). Catalysed by enoyl-[acyl-carrier protein] reductase I: fabI.
10) Pimeloyl-[acyl-carrier protein] methyl ester => Pimeloyl-[acyl-carrier protein]. Reaction R09725. No gene is listed for this step.

[Tetrahydrofolate biosynthesis, mediated by ribA and trpF, GTP => THF (module M00840, partly present)]
1) GTP => 2,5-Diamino-6-(5-phospho-D-ribosylamino)pyrimidin-4(3H)-one. Reaction R00425 (ribBA), as in step 1 of module M00125.
2) 2,5-Diamino-6-(5-phospho-D-ribosylamino)pyrimidin-4(3H)-one => Dihydroneopterin phosphate. Reaction R11072. No gene is listed for this step.
3) Dihydroneopterin phosphate => 7,8-Dihydroneopterin. Reaction R04621. No gene is listed for this step.
4) 7,8-Dihydroneopterin => 6-(Hydroxymethyl)-7,8-dihydropterin. 7,8-Dihydroneopterin <=> Glycolaldehyde + 6-(Hydroxymethyl)-7,8-dihydropterin (R03504, EC 4.1.2.25). Catalysed by 7,8-dihydroneopterin aldolase/epimerase/oxygenase: folB (BBEV_3304).
5) 6-(Hydroxymethyl)-7,8-dihydropterin => 6-Hydroxymethyl-7,8-dihydropterin diphosphate. ATP + 6-(Hydroxymethyl)-7,8-dihydropterin <=> AMP + 6-Hydroxymethyl-7,8-dihydropterin diphosphate (R03503, EC 2.7.6.3). Catalysed by 2-amino-4-hydroxy-6-hydroxymethyldihydropteridine diphosphokinase: folK (BBEV_3303).
6) From the product of step 4: 6-(Hydroxymethyl)-7,8-dihydropterin => Dihydropteroate. 6-(Hydroxymethyl)-7,8-dihydropterin + 4-Aminobenzoate <=> Dihydropteroate + H2O (R03066, EC 2.5.1.15). Catalysed by dihydropteroate synthase: sul (BBEV_3305).
7) From the product of step 5: 6-Hydroxymethyl-7,8-dihydropterin diphosphate => Dihydropteroate. 6-Hydroxymethyl-7,8-dihydropterin diphosphate + 4-Aminobenzoate <=> Diphosphate + Dihydropteroate (R03067, EC 2.5.1.15). Catalysed by dihydropteroate synthase: sul.
8) Dihydropteroate => Dihydrofolate. ATP + Dihydropteroate + L-Glutamate <=> ADP + Orthophosphate + Dihydrofolate (R02237, EC 6.3.2.12, 6.3.2.17). Catalysed by dihydrofolate synthase / folylpolyglutamate synthase: folC (BBEV_0977).
9) Dihydrofolate <=> Tetrahydrofolate. Tetrahydrofolate + NAD+ <=> Dihydrofolate + NADH + H+ (R00936, EC 1.5.1.3). Catalysed by dihydrofolate reductase: dfrA (BBEV_0629). Alternatively: Tetrahydrofolate + NADP+ <=> Dihydrofolate + NADPH + H+ (R00939, EC 1.5.1.3). Catalysed by dihydrofolate reductase: dfrA.

[De novo pyrimidine biosynthesis, glutamine (+ PRPP) => UMP (module M00051, partly present)]
1) L-Glutamine => Carbamoyl phosphate. 2 ATP + L-Glutamine + HCO3- + H2O <=> 2 ADP + Orthophosphate + L-Glutamate + Carbamoyl phosphate (R00575, EC 6.3.5.5). Catalysed by carbamoyl-phosphate synthase large subunit: carB-2 (BBEV_1620), pyrAB (BBEV_1892); carbamoyl-phosphate synthase small subunit: carA (BBEV_1619), pyrAA (BBEV_1893).
2) Carbamoyl phosphate => N-Carbamoyl-L-aspartate. Carbamoyl phosphate + L-Aspartate <=> Orthophosphate + N-Carbamoyl-L-aspartate (R01397, EC 2.1.3.2). Catalysed by aspartate carbamoyltransferase catalytic subunit: pyrB (BBEV_1895).
3) N-Carbamoyl-L-aspartate => (S)-Dihydroorotate. (S)-Dihydroorotate + H2O <=> N-Carbamoyl-L-aspartate (R01993, EC 3.5.2.3). Catalysed by dihydroorotase: pyrC (BBEV_1894).
4) (S)-Dihydroorotate => Orotate. (S)-Dihydroorotate + NAD+ <=> Orotate + H+ + NADH (R01869, EC 1.3.1.14). Catalysed by dihydroorotate dehydrogenase electron transfer subunit: pyrK (BBEV_1891); dihydroorotate dehydrogenase (NAD+) catalytic subunit: pyrD (BBEV_1890).
5) Orotate + 5-Phospho-alpha-D-ribose 1-diphosphate => Orotidine 5'-phosphate. Orotidine 5'-phosphate + Diphosphate <=> Orotate + 5-Phospho-alpha-D-ribose 1-diphosphate (R01870, EC 2.4.2.10). Catalysed by orotate phosphoribosyltransferase: pyrE (BBEV_1888).
6) Orotidine 5'-phosphate => UMP. Orotidine 5'-phosphate <=> UMP + CO2 (R00965, EC 4.1.1.23). Catalysed by orotidine-5'-phosphate decarboxylase: pyrF (BBEV_1889).

[Thiamine biosynthesis, prokaryotes, AIR (+ DXP/glycine) => TMP/TPP (module M00895, partly present)]
1) Sulfur-carrier protein => Adenylyl-[sulfur-carrier protein]. Reaction R07459. No gene is listed for this step.
2) Adenylyl-[sulfur-carrier protein] => Thiocarboxy-[sulfur-carrier protein]. Reaction R07461. No gene is listed for this step.
3) New starting compound: Glycine => Iminoglycine. Glycine + Oxygen <=> Iminoglycine + Hydrogen peroxide (R07463, EC 1.4.3.19). Catalysed by glycine oxidase: thiO (BBEV_2244).
4) 1-Deoxy-D-xylulose 5-phosphate + Iminoglycine + Thiocarboxy-[sulfur-carrier protein] => 2-[(2R,5Z)-2-Carboxy-4-methylthiazol-5(2H)-ylidene]ethyl phosphate. 1-Deoxy-D-xylulose 5-phosphate + Iminoglycine + Thiocarboxy-[sulfur-carrier protein] <=> 2-[(2R,5Z)-2-Carboxy-4-methylthiazol-5(2H)-ylidene]ethyl phosphate + Sulfur-carrier protein + 2 H2O (R10247, EC 2.8.1.10). Catalysed by thiazole synthase: thiG (BBEV_2242).
5) 2-[(2R,5Z)-2-Carboxy-4-methylthiazol-5(2H)-ylidene]ethyl phosphate <=> 2-(2-Carboxy-4-methylthiazol-5-yl)ethyl phosphate (R09977, EC 5.3.99.10). Catalysed by thiazole tautomerase (transcriptional regulator TenI): thiE-2 (BBEV_2245).
6) New starting compound: Aminoimidazole ribotide => 4-Amino-2-methyl-5-(phosphooxymethyl)pyrimidine. Reaction R03472. No gene is listed for this step.
7) 4-Amino-2-methyl-5-(phosphooxymethyl)pyrimidine => 4-Amino-5-hydroxymethyl-2-methylpyrimidine diphosphate. ATP + 4-Amino-2-methyl-5-(phosphooxymethyl)pyrimidine <=> ADP + 4-Amino-5-hydroxymethyl-2-methylpyrimidine diphosphate (R04509, EC 2.7.4.7). Catalysed by hydroxymethylpyrimidine/phosphomethylpyrimidine kinase: thiD (BBEV_0828).
8) 4-Amino-5-hydroxymethyl-2-methylpyrimidine diphosphate + 2-(2-Carboxy-4-methylthiazol-5-yl)ethyl phosphate => Thiamin monophosphate. 4-Amino-5-hydroxymethyl-2-methylpyrimidine diphosphate + 2-(2-Carboxy-4-methylthiazol-5-yl)ethyl phosphate <=> Thiamin monophosphate + Diphosphate + CO2 (R10712, EC 2.5.1.3). Catalysed by thiamine-phosphate pyrophosphorylase: thiE-1 (BBEV_0829).
9) Thiamin monophosphate => Thiamin diphosphate. ATP + Thiamin monophosphate <=> ADP + Thiamin diphosphate (R00617, EC 2.7.4.16). Catalysed by thiamine-monophosphate kinase: thiL (BBEV_2783).

[Menaquinone biosynthesis, futalosine pathway (module M00930, partly present)]
1) Chorismate => 3-[(1-Carboxyvinyl)oxy]benzoate. Chorismate <=> 3-[(1-Carboxyvinyl)oxy]benzoate + H2O (R10666, EC 4.2.1.151). Catalysed by chorismate dehydratase: BBEV_1440.
2) 3-[(1-Carboxyvinyl)oxy]benzoate => 6-Amino-6-deoxyfutalosine. S-Adenosyl-L-methionine + 3-[(1-Carboxyvinyl)oxy]benzoate + H2O <=> 6-Amino-6-deoxyfutalosine + L-Methionine + HCO3- (R10667, EC 2.5.1.120). Catalysed by aminodeoxyfutalosine synthase: BBEV_0644.
3) 6-Amino-6-deoxyfutalosine => Futalosine. Reaction R10695. No gene is listed for this step.
4) Futalosine => Dehypoxanthine futalosine. Futalosine + H2O <=> Dehypoxanthine futalosine + Hypoxanthine (R08587, EC 3.2.2.26). Catalysed by futalosine hydrolase: BBEV_2867.
5) Dehypoxanthine futalosine => Cyclic dehypoxanthine futalosine. Dehypoxanthine futalosine + S-Adenosyl-L-methionine <=> Cyclic dehypoxanthine futalosine + 5'-Deoxyadenosine + L-Methionine (R08588, EC 1.21.98.1). Catalysed by cyclic dehypoxanthinyl futalosine synthase: BBEV_0904.
6) Cyclic dehypoxanthine futalosine => 1,4-Dihydroxy-6-naphthoate. Cyclic dehypoxanthine futalosine <=> 1,4-Dihydroxy-6-naphthoate + Glycerone (R08589, EC 4.1.99.29). Catalysed by 5,8-dihydroxy-2-naphthoate synthase: BBEV_2866.

[Further reactions]
- 1,4-Dihydroxy-2-naphthoate + all-trans-Polyprenyl diphosphate => Demethylmenaquinol. all-trans-Polyprenyl diphosphate + 1,4-Dihydroxy-2-naphthoate <=> Demethylmenaquinol + Diphosphate + CO2 (R10757, EC 2.5.1.74). Catalysed by 1,4-dihydroxy-2-naphthoate polyprenyltransferase: menA (BBEV_0851).
- Demethylmenaquinol => Menaquinol. Demethylmenaquinol + S-Adenosyl-L-methionine <=> Menaquinol + S-Adenosyl-L-homocysteine (R09736, EC 2.1.1.163). Catalysed by demethylmenaquinone methyltransferase / 2-methoxy-6-polyprenyl-1,4-benzoquinol methylase: ubiE-1 (BBEV_1438).
- 4-Hydroxybenzoate + all-trans-Polyprenyl diphosphate => 4-Hydroxy-3-polyprenylbenzoate. all-trans-Polyprenyl diphosphate + 4-Hydroxybenzoate <=> 4-Hydroxy-3-polyprenylbenzoate + Diphosphate (R05000, EC 2.5.1.39). Catalysed by 4-hydroxybenzoate polyprenyltransferase: ubiA (BBEV_1439).
- 4-Hydroxy-3-polyprenylbenzoate => 2-Polyprenylphenol. 2-Polyprenylphenol + CO2 <=> 4-Hydroxy-3-polyprenylbenzoate (R04985, EC 4.1.1.98). Catalysed by 4-hydroxy-3-polyprenylbenzoate decarboxylase: BBEV_2977; flavin prenyltransferase: pad1 (BBEV_2928).
- 2-Methoxy-6-all-trans-polyprenyl-1,4-benzoquinol => 5-Methoxy-2-methyl-3-(all-trans-polyprenyl)benzene-1,4-diol. S-Adenosyl-L-methionine + 2-Methoxy-6-all-trans-polyprenyl-1,4-benzoquinol <=> S-Adenosyl-L-homocysteine + 5-Methoxy-2-methyl-3-(all-trans-polyprenyl)benzene-1,4-diol (R09737, EC 2.1.1.201). Catalysed by demethylmenaquinone methyltransferase / 2-methoxy-6-polyprenyl-1,4-benzoquinol methylase: ubiE-1.
- Cob(II)yrinate a,c diamide => Adenosyl cobyrinate a,c diamide. 2 ATP + 2 Cob(II)yrinate a,c diamide + [Reduced NADPH---hemoprotein reductase] <=> 2 Triphosphate + 2 Adenosyl cobyrinate a,c diamide + [Oxidized NADPH---hemoprotein reductase] (R12184, EC 2.5.1.17). Catalysed by cob(I)alamin adenosyltransferase: btuR (BBEV_1403).
- N1-(5-Phospho-alpha-D-ribosyl)-5,6-dimethylbenzimidazole => alpha-Ribazole. N1-(5-Phospho-alpha-D-ribosyl)-5,6-dimethylbenzimidazole + H2O <=> alpha-Ribazole + Orthophosphate (R04594, EC 3.1.3.73). Catalysed by alpha-ribazole phosphatase: cobC (BBEV_2487).
- D-Fructose 6-phosphate => D-Mannose 6-phosphate. D-Mannose 6-phosphate <=> D-Fructose 6-phosphate (R00772, EC 5.3.1.8). Catalysed by mannose-6-phosphate isomerase: manA (BBEV_0474).
- D-Glucose 1-phosphate => UDP-glucose. UTP + D-Glucose 1-phosphate <=> Diphosphate + UDP-glucose (R00289, EC 2.7.7.9). Catalysed by UTP--glucose-1-phosphate uridylyltransferase: gtaB (BBEV_0253).
- UDP-glucose => UDP-glucuronate. UDP-glucose + H2O + 2 NAD+ <=> UDP-glucuronate + 2 NADH + 2 H+ (R00286, EC 1.1.1.22). Catalysed by UDPglucose 6-dehydrogenase: ugd (BBEV_0264).
- 2-Oxo-3-hydroxy-4-phosphobutanoate <=> O-Phospho-4-hydroxy-L-threonine. O-Phospho-4-hydroxy-L-threonine + 2-Oxoglutarate <=> 2-Oxo-3-hydroxy-4-phosphobutanoate + L-Glutamate (R05085, EC 2.6.1.52). Catalysed by phosphoserine aminotransferase: serC (BBEV_1090).
- Thiamine => Thiamin diphosphate. ATP + Thiamine <=> AMP + Thiamin diphosphate (R00619, EC 2.7.6.2). Catalysed by thiamine pyrophosphokinase: thiN (BBEV_1871).
- 3-Aminopropanal => beta-Alanine. 3-Aminopropanal + NAD+ + H2O <=> beta-Alanine + NADH + H+ (R00904, EC 1.2.1.3). Catalysed by aldehyde dehydrogenase (NAD+): BBEV_2357.
- Fe-coproporphyrin III => Heme. Fe-coproporphyrin III + 2 S-Adenosyl-L-methionine <=> Heme + 2 CO2 + 2 5'-Deoxyadenosine + 2 L-Methionine (R12002, EC 1.3.98.6). Catalysed by AdoMet-dependent heme synthase: pqqE-1 (BBEV_0800), pqqE-2 (BBEV_2001).
- Dihydrolipoylprotein => Enzyme N6-(dihydrolipoyl)lysine. Dihydrolipoylprotein + Lipoyl-carrier protein E2 <=> Glycine cleavage system H + Enzyme N6-(dihydrolipoyl)lysine (R12432, EC 2.3.1.204). Catalysed by lipoyl-[GcvH]:protein N-lipoyltransferase: lipL (BBEV_0116).
- D-Ribose 5-phosphate + D-Glyceraldehyde 3-phosphate + L-Glutamine => Pyridoxal phosphate. D-Ribose 5-phosphate + D-Glyceraldehyde 3-phosphate + L-Glutamine <=> Pyridoxal phosphate + L-Glutamate + 3 H2O + Orthophosphate (R10089, EC 4.3.3.6). Catalysed by pyridoxal 5'-phosphate synthase pdxS subunit: pdxS (BBEV_3369); pyridoxal 5'-phosphate synthase pdxT subunit: pdxT (BBEV_3368).
- 4-Amino-4-deoxychorismate => 4-Aminobenzoate. 4-Amino-4-deoxychorismate <=> 4-Aminobenzoate + Pyruvate (R05553, EC 4.1.3.38). Catalysed by 4-amino-4-deoxychorismate lyase: pabC (BBEV_3306).
- Phylloquinone => Phylloquinol. Phylloquinone + NADH + H+ <=> Phylloquinol + NAD+ (R03816, EC 1.6.5.2). Catalysed by NAD(P)H dehydrogenase (quinone): BBEV_2079; NAD(P)H dehydrogenase (quinone): wrbA (BBEV_2898).
- Heme => Heme O. Heme + H2O + trans,trans-Farnesyl diphosphate <=> Heme O + Diphosphate (R07411, EC 2.5.1.141). Catalysed by heme o synthase: ctaB (BBEV_1941).
- Heme O => Heme A. Heme O + H2O + 2 Acceptor <=> Heme A + 2 Reduced acceptor (R07412, EC 1.17.99.9). Catalysed by heme a synthase: ctaA (BBEV_1942).
- GTP => 7,8-Dihydroneopterin 3'-triphosphate. GTP + H2O <=> 7,8-Dihydroneopterin 3'-triphosphate + Formate (R00424, EC 3.5.4.16). Catalysed by GTP cyclohydrolase IA: folE (BBEV_1435).
- 4-Methyl-5-(2-phosphooxyethyl)thiazole + 4-Amino-5-hydroxymethyl-2-methylpyrimidine diphosphate => Thiamin monophosphate. 4-Amino-5-hydroxymethyl-2-methylpyrimidine diphosphate + 4-Methyl-5-(2-phosphooxyethyl)thiazole <=> Diphosphate + Thiamin monophosphate (R03223, EC 2.5.1.3). Catalysed by thiamine-phosphate pyrophosphorylase: thiE-1.
- Menaquinone => Menaquinol. Menaquinone + H+ + NADH <=> Menaquinol + NAD+ (R02964, EC 1.6.5.2). Catalysed by NAD(P)H dehydrogenase (quinone): BBEV_2079; NAD(P)H dehydrogenase (quinone): wrbA.
- NAD+ => NADP+. ATP + NAD+ <=> ADP + NADP+ (R00104, EC 2.7.1.23). Catalysed by NAD+ kinase: ppnK2 (BBEV_0864).
- Dihydrofolate <=> Folate. Dihydrofolate + NAD+ <=> Folate + NADH + H+ (R02235, EC 1.5.1.3). Catalysed by dihydrofolate reductase: dfrA.
- Folate => Tetrahydrofolate. Tetrahydrofolate + 2 NAD+ <=> Folate + 2 NADH + 2 H+ (R00937, EC 1.5.1.3). Catalysed by dihydrofolate reductase: dfrA.
- Tetrahydrofolate <=> THF-L-glutamate. ATP + Tetrahydrofolate + L-Glutamate <=> ADP + Orthophosphate + THF-L-glutamate (R00942, EC 6.3.2.17). Catalysed by dihydrofolate synthase / folylpolyglutamate synthase: folC.
- Folate => Tetrahydrofolate. Tetrahydrofolate + 2 NADP+ <=> Folate + 2 NADPH + 2 H+ (R00940, EC 1.5.1.3). Catalysed by dihydrofolate reductase: dfrA.
- Dihydrofolate <=> Folate. Dihydrofolate + NADP+ <=> Folate + NADPH + H+ (R02236, EC 1.5.1.3). Catalysed by dihydrofolate reductase: dfrA.
- UDP-glucuronate <=> UDP-D-galacturonate (R01385, EC 5.1.3.6). Catalysed by UDP-glucuronate 4-epimerase: capI (BBEV_0263).
- Thiamine => 5-(2-Hydroxyethyl)-4-methylthiazole + 4-Amino-5-hydroxymethyl-2-methylpyrimidine. Thiamine + H2O <=> 4-Amino-5-hydroxymethyl-2-methylpyrimidine + 5-(2-Hydroxyethyl)-4-methylthiazole + H+ (R02133, EC 3.5.99.2). Catalysed by thiaminase (transcriptional activator TenA): tenA (BBEV_2609).
- 4-Amino-5-hydroxymethyl-2-methylpyrimidine => 4-Amino-2-methyl-5-(phosphooxymethyl)pyrimidine. ATP + 4-Amino-5-hydroxymethyl-2-methylpyrimidine <=> ADP + 4-Amino-2-methyl-5-(phosphooxymethyl)pyrimidine (R03471, EC 2.7.1.49). Catalysed by hydroxymethylpyrimidine/phosphomethylpyrimidine kinase: thiD.
- 5-(2-Hydroxyethyl)-4-methylthiazole => 4-Methyl-5-(2-phosphooxyethyl)thiazole. ATP + 5-(2-Hydroxyethyl)-4-methylthiazole <=> ADP + 4-Methyl-5-(2-phosphooxyethyl)thiazole (R04448, EC 2.7.1.50). Catalysed by hydroxyethylthiazole kinase: thiM (BBEV_0827).
- Enzyme N6-(dihydrolipoyl)lysine <=> Enzyme N6-(lipoyl)lysine. Enzyme N6-(dihydrolipoyl)lysine + NAD+ <=> Enzyme N6-(lipoyl)lysine + NADH + H+ (R07618, EC 1.8.1.4). Catalysed by dihydrolipoyl dehydrogenase: bfmBC (BBEV_1320), pdhD (BBEV_1960).
- L-Methionine => S-Adenosyl-L-methionine. Orthophosphate + Diphosphate + S-Adenosyl-L-methionine <=> ATP + L-Methionine + H2O (R00177, EC 2.5.1.6). Catalysed by S-adenosylmethionine synthetase: metK (BBEV_0729).
- Nicotinate => Nicotinate D-ribonucleotide. Nicotinate D-ribonucleotide + Diphosphate + ADP + Orthophosphate <=> Nicotinate + 5-Phospho-alpha-D-ribose 1-diphosphate + ATP + H2O + H+ (R01724, EC 6.3.4.21). Catalysed by nicotinate phosphoribosyltransferase: BBEV_0766.
- Cob(I)alamin => Cobamide coenzyme. ATP + Cob(I)alamin <=> Triphosphate + Cobamide coenzyme (R01492, EC 2.5.1.17). Catalysed by cob(I)alamin adenosyltransferase: btuR.
- L-Cysteine => [Enzyme]-S-sulfanylcysteine. [Enzyme]-cysteine + L-Cysteine <=> [Enzyme]-S-sulfanylcysteine + L-Alanine (R07460, EC 2.8.1.7). Catalysed by cysteine desulfurase: iscS-1 (BBEV_1130), iscS-2 (BBEV_2168), iscS-3 (BBEV_2673).
- Octanoic acid => [Lipoyl-carrier protein E2]-N6-octanoyl-L-lysine. ATP + Octanoic acid + Lipoyl-carrier protein E2 <=> [Lipoyl-carrier protein E2]-N6-octanoyl-L-lysine + AMP + Diphosphate (R12429, EC 6.3.1.20). Catalysed by lipoate---protein ligase: lplJ (BBEV_1173).
- 7,8-Dihydrobiopterin => Tetrahydrobiopterin. Tetrahydrobiopterin + NADP+ <=> 7,8-Dihydrobiopterin + NADPH + H+ (R11765, EC 1.5.1.3). Catalysed by dihydrofolate reductase: dfrA.
- THF-polyglutamate <=> THF-polyglutamate. ATP + THF-polyglutamate(n) + L-Glutamate <=> ADP + Orthophosphate + THF-polyglutamate(n+1) (R04241, EC 6.3.2.17). Catalysed by dihydrofolate synthase / folylpolyglutamate synthase: folC.

[Modules complete in this genome]
- Riboflavin biosynthesis, plants and bacteria, GTP => riboflavin/FMN/FAD (M00125)
- Adenine ribonucleotide biosynthesis, IMP => ADP,ATP (M00049)
- Pyrimidine ribonucleotide biosynthesis, UMP => UDP/UTP,CDP/CTP (M00052)
- C1-unit interconversion, prokaryotes (M00140)
- NAD biosynthesis, aspartate => quinolinate => NAD (M00115)
- Pantothenate biosynthesis, valine/L-aspartate => pantothenate (M00119)
- Coenzyme A biosynthesis, pantothenate => CoA (M00120)
- Molybdenum cofactor biosynthesis, GTP => molybdenum cofactor (M00880)
- Heme biosynthesis, bacteria, glutamyl-tRNA => coproporphyrin III => heme (M00926)
- Pyridoxal phosphate biosynthesis, R5P + glyceraldehyde-3P + glutamine => pyridoxal-P (M00916)
